A KEGG organism pathway
Organism: Sphingobium indicum B90A (Prokaryotes > Bacteria > Alphaproteobacteria > Sphingobium)
Genes are placed on KEGG's reference pathway by orthology. The organism may not use every step.

[Genes]
SIDU_13045: single-stranded-DNA-specific exonuclease RecJ [K07462; EC 3.1.-.-]
SIDU_03375: single-stranded DNA-binding protein [K03111]
SIDU_13925: single-stranded DNA-binding protein [K03111]
SIDU_14285: single-stranded DNA-binding protein [K03111]
SIDU_14615: single-stranded DNA-binding protein [K03111]
SIDU_17370: single-stranded DNA-binding protein [K03111]
SIDU_17435: single-stranded DNA-binding protein [K03111]
SIDU_09595: recombinase RecF [K03629]
SIDU_04185: DNA repair protein RecO [K03584]
SIDU_02740: recombination protein RecR [K06187]
SIDU_13300: DNA recombination/repair protein RecA [K03553]
SIDU_13505: DNA polymerase I [K02335; EC 2.7.7.7]
SIDU_15275: ATP-dependent DNA helicase RuvA [K03550]
SIDU_15265: ATP-dependent DNA helicase RuvB [K03551; EC 5.6.2.4]
SIDU_13660: Holliday junction resolvase [K01159; EC 3.1.21.10]
SIDU_07495: ATP-dependent DNA helicase RecG [K03655; EC 5.6.2.4]
SIDU_05645: DNA polymerase III subunit alpha [K02337; EC 2.7.7.7]
SIDU_09525: DNA polymerase III subunit beta [K02338; EC 2.7.7.7]
SIDU_04505: DNA polymerase III subunit gamma/tau [K02343; EC 2.7.7.7]
SIDU_15560: DNA polymerase III subunit delta [K02340; EC 2.7.7.7]
SIDU_06320: DNA polymerase [K02341; EC 2.7.7.7]
SIDU_15735: DNA polymerase III subunit epsilon [K02342; EC 2.7.7.7]
SIDU_02385: DNA polymerase III subunit chi [K02339; EC 2.7.7.7]
SIDU_01435: primosomal protein N' [K04066; EC 5.6.2.4]

Name of this pathway: Homologous recombination - Sphingobium indicum B90A
KEGG pathway sinb03440
Class: Genetic Information Processing > Replication and repair
